One subsystem of MEint3119Balanced (celawson87/reverseEcology), a genome-scale metabolic model of an organism or community that the file does not name: 6 reactions and 1 gene.

- NADP + 2,3-Dihydroxy-3-methylvalerate <=> H+ + NADPH + (R)-3-Hydroxy-3-methyl-2-oxopentanoate in the cytoplasm. (R)-2,3-Dihydroxy-3-methylpentanoate:NADP+ oxidoreductase (EC 1.1.1.86), encoded by kb|g.236114.CDS.764.
- 2-Aceto-2-hydroxybutanoate <=> (R)-3-Hydroxy-3-methyl-2-oxopentanoate in the cytoplasm. (S)-2-Aceto-2-hydroxybutanoate:NADP+ oxidoreductase (isomerizing) (EC 1.1.1.86, 5.4.99.3), encoded by kb|g.236114.CDS.764.
- ALCTT <=> 2-Oxo-3-hydroxyisovalerate in the cytoplasm. 2-Acetolactate methylmutase (EC 5.4.99.3, 1.1.1.86), encoded by kb|g.236114.CDS.764.
- NADP + 2,3-Dihydroxy-isovalerate <=> H+ + NADPH + 2-Oxo-3-hydroxyisovalerate in the cytoplasm. (R)-2,3-Dihydroxy-3-methylbutanoate:NADP+ oxidoreductase (EC 1.1.1.86), encoded by kb|g.236114.CDS.764.
- H+ + NADPH + ALCTT <=> NADP + 2,3-Dihydroxy-isovalerate in the cytoplasm. 2,3-Dihydroxy-3-methylbutanoate:NADP+ oxidoreductase (isomerizing) (EC 1.1.1.86), encoded by kb|g.236114.CDS.764.
- NADP + Pantoate <=> H+ + NADPH + 2-Dehydropantoate in the cytoplasm. (R)-Pantoate:NADP+ 2-oxidoreductase (EC 1.1.1.169), encoded by kb|g.236114.CDS.764.

Subsystem: Coenzyme A Biosynthesis|Branched-Chain Amino Acid Biosynthesis